Propanoate metabolism in Lacticaseibacillus rhamnosus
Subsystem of Lactobacillus rhamnosus strain 319_LRHA (Tjmoutinho/Lactobacillus), a genome-scale metabolic model of Lacticaseibacillus rhamnosus. It holds 8 reactions and 11 genes.
The model file names no subsystems; reactions are grouped by the subsystem or pathway that their identifiers have in BiGG, VMH, KEGG or MetaCyc, so a group may be only a fragment of its pathway.

1. (S)-2-Methyl-3-oxopropanoyl-CoA:pyruvate carboxyltransferase, EC 2.1.3.1
   Pyruvate + D-methylmalonyl-CoA <=> Oxaloacetate + Propionyl-CoA  (cytosol)
   Genes: 47715__SBML_DOTiSBML_DOT__peg_._2366

2. Malonyl-CoA:pyruvate carboxytransferase, EC 2.1.3.1
   Pyruvate + Malonyl-CoA <=> Acetyl-CoA + Oxaloacetate  (cytosol)
   Genes: 47715__SBML_DOTiSBML_DOT__peg_._2366

3. propanoyl-CoA:formate C-propanoyltransferase, EC 2.3.1.-, 2.3.1.54
   CoA + 2-Oxobutyrate <=> Formate + Propionyl-CoA  (cytosol)
   Genes: 47715__SBML_DOTiSBML_DOT__peg_._2328

4. propanoyl-CoA:phosphate propanoyltransferase, EC 2.3.1.-, 2.3.1.222, 2.3.1.8
   Phosphate + Propionyl-CoA <=> CoA + Propionyl phosphate  (cytosol)
   Genes: 47715__SBML_DOTiSBML_DOT__peg_._2111

5. ATP:propanoate phosphotransferase, EC 2.7.2.1, 2.7.2.15
   ATP + Propionate <=> ADP + Propionyl phosphate  (cytosol)
   Genes: 47715__SBML_DOTiSBML_DOT__peg_._409 or 47715__SBML_DOTiSBML_DOT__peg_._573

6. 3-oxopropanoate:NADP+ oxidoreductase (CoA-malonylating), EC 1.2.1.-, 1.2.1.18, 1.2.1.75
   NADP + CoA + 3-Oxopropanoate <=> NADPH + H+ + Malonyl-CoA  (cytosol)
   Genes: 47715__SBML_DOTiSBML_DOT__peg_._638

7. (S)-Methylmalonyl-CoA hydrolase, EC 3.1.2.17
   H2O + D-methylmalonyl-CoA <=> CoA + H+ + Methylmalonate  (cytosol)
   Genes: 47715__SBML_DOTiSBML_DOT__peg_._306

8. 2-Hydroxybutyrate:NAD+ oxidoreductase, EC 1.1.1.27
   NAD + 2-Hydroxybutyrate <=> NADH + H+ + 2-Oxobutyrate  (cytosol)
   Genes: 47715__SBML_DOTiSBML_DOT__peg_._1650 or 47715__SBML_DOTiSBML_DOT__peg_._2079 or 47715__SBML_DOTiSBML_DOT__peg_._905 or 47715__SBML_DOTiSBML_DOT__peg_._976

Genes: 47715__SBML_DOTiSBML_DOT__peg_._2366, 47715__SBML_DOTiSBML_DOT__peg_._2328, 47715__SBML_DOTiSBML_DOT__peg_._638, 47715__SBML_DOTiSBML_DOT__peg_._2111, 47715__SBML_DOTiSBML_DOT__peg_._409, 47715__SBML_DOTiSBML_DOT__peg_._573, 47715__SBML_DOTiSBML_DOT__peg_._306, 47715__SBML_DOTiSBML_DOT__peg_._1650, 47715__SBML_DOTiSBML_DOT__peg_._2079, 47715__SBML_DOTiSBML_DOT__peg_._905, 47715__SBML_DOTiSBML_DOT__peg_._976